A KEGG organism pathway
Organism: Streptococcus pyogenes MGAS6180 (serotype M28) (Prokaryotes > Bacteria > Bacilli > Streptococcus)
Genes are placed on KEGG's reference pathway by orthology. The organism may not use every step.

Reactions:
- Hydrogen sulfide => L-Cysteine. O-Acetyl-L-serine + Hydrogen sulfide <=> L-Cysteine + Acetate (R00897, EC 2.5.1.47). Catalysed by cysteine synthase: cysM (M28_Spy1370).

The pathway described above: Sulfur cycle - Streptococcus pyogenes MGAS6180 (serotype M28)
KEGG pathway spb01320
Class: Pathway map

Modules complete in this genome:
- Cysteine biosynthesis, serine => cysteine (M00021)
